AGORA2 Lachnoclostridium nov ERR2230115: Pyruvate metabolism
Organism: Lachnoclostridium nov ERR2230115
17 reactions and 17 genes.
Reactions are grouped by the subsystem they have in other AGORA2 strains.

1. aldehyde dehydrogenase (aminoacetaldehyde, nad[c]), EC 1.2.1.3
   Aminoacetaldehyde + Water + Nicotinamide adenine dinucleotide <=> Glycine + 2 proton + Nicotinamide adenine dinucleotide - reduced  (cytoplasm)
   Genes: ERR2230115.contigs.RAST.CDS.1172

2. alcohol dehydrogenase (glycerol), EC 1.1.1.1
   D-Glyceraldehyde + proton + Nicotinamide adenine dinucleotide - reduced <=> Glycerol + Nicotinamide adenine dinucleotide  (cytoplasm)
   Genes: ERR2230115.contigs.RAST.CDS.1713

3. Hydroxyacylglutathione Hydrolase, EC 3.1.2.6
   Water + (R)-S-lactoylglutathionate(1-) => Reduced glutathione + proton + D-lactate  (cytoplasm)
   Genes: ERR2230115.contigs.RAST.CDS.179

4. D-Lactate dehydrogenase irreversible, EC 1.1.2.4, 1.1.2.5
   2 Ferricytochrome c + D-lactate => 2 Ferrocytochrome C + 2 proton + Pyruvate  (cytoplasm)
   Genes: ERR2230115.contigs.RAST.CDS.3262

5. D-Lactate Dehydrogenase, EC 1.1.1.28
   D-lactate + Nicotinamide adenine dinucleotide <=> proton + Nicotinamide adenine dinucleotide - reduced + Pyruvate  (cytoplasm)
   Genes: ERR2230115.contigs.RAST.CDS.3262

6. pyruvate formate lyase, EC 2.3.1.54
   Coenzyme A + Pyruvate => Acetyl-CoA + Formate  (cytoplasm)
   Genes: ERR2230115.contigs.RAST.CDS.631 or ERR2230115.contigs.RAST.CDS.632 or ERR2230115.contigs.RAST.CDS.2076

7. Acetyl-CoA:carbon-dioxide ligase (ADP-forming), EC 6.4.1.2
   Acetyl-CoA + Carboxybiotin-carboxyl-carrier protein => Holocarboxylase (biotin covalent bound to Lys residue of apoC) + Malonyl-CoA  (cytoplasm)
   Genes: (ERR2230115.contigs.RAST.CDS.3046 or ERR2230115.contigs.RAST.CDS.3203) and ERR2230115.contigs.RAST.CDS.3203

8. Pyruvate-flavodoxin oxidoreductase (EC 1.2.7.-), EC 1.2.7.1
   Acetyl-CoA + Carbon dioxide + Reduced ferredoxin <=> Coenzyme A + Oxidized ferredoxin + proton + Pyruvate  (cytoplasm)
   Genes: ERR2230115.contigs.RAST.CDS.2126

9. phosphotransacetylase, EC 2.3.1.8
   Acetyl-CoA + hydrogenphosphate <=> Acetyl phosphate + Coenzyme A  (cytoplasm)
   Genes: ERR2230115.contigs.RAST.CDS.1981

10. acetate kinase, EC 2.7.2.1
   Acetate + ATP <=> Acetyl phosphate + ADP  (cytoplasm)
   Genes: ERR2230115.contigs.RAST.CDS.1980

11. acylphosphatase (2), EC 3.6.1.7
   Acetyl phosphate + Water => Acetate + proton + hydrogenphosphate  (cytoplasm)
   Genes: ERR2230115.contigs.RAST.CDS.1499

12. D-lactate dehydrogenase, EC 1.1.2.4
   D-lactate + Ubiquinone-8 => Pyruvate + Ubiquinol-8  (cytoplasm)
   Genes: ERR2230115.contigs.RAST.CDS.3262

13. L-Lactate dehydrogenase, irreversible
   2 Ferricytochrome c + L-lactate => 2 Ferrocytochrome C + 2 proton + Pyruvate  (cytoplasm)
   Genes: ERR2230115.contigs.RAST.CDS.1554

14. L-Lactate dehydrogenase (ubiquinone), EC 1.1.2.3
   L-lactate + Ubiquinone-8 => Pyruvate + Ubiquinol-8  (cytoplasm)
   Genes: ERR2230115.contigs.RAST.CDS.1554

15. L-Lactate dehydrogenase (menaquinone), EC 1.1.2.3
   L-lactate + Menaquinone 8 => Menaquinol 8 + Pyruvate  (cytoplasm)
   Genes: ERR2230115.contigs.RAST.CDS.1554

16. Malic Enzyme (NADP), EC 1.1.1.40
   L-malate + Nicotinamide adenine dinucleotide phosphate => Carbon dioxide + Nicotinamide adenine dinucleotide phosphate - reduced + Pyruvate  (cytoplasm)
   Genes: ERR2230115.contigs.RAST.CDS.1500

17. Methylglyoxal Synthase, EC 4.2.3.3
   Dihydroxyacetone phosphate => methylglyoxal + hydrogenphosphate  (cytoplasm)
   Genes: ERR2230115.contigs.RAST.CDS.2770 or ERR2230115.contigs.RAST.CDS.2891